One subsystem of AGORA2 Lachnoclostridium nov ERR1022430, a genome-scale metabolic model of Lachnoclostridium nov ERR1022430, version 2.01: 3 reactions and 5 genes.
Reactions are grouped by the subsystem they have in other AGORA2 strains.

1. acyl-CoA dehydrogenase (butanoyl-CoA), EC 1.3.8.1
   crotonoyl-CoA(4-) + H+ + NADH ⇌ Butanoyl-CoA + NAD+  (cytoplasm)
   Genes: ERR1022430.contigs.RAST.CDS.2244 or ERR1022430.contigs.RAST.CDS.2246

2. Phosphate butyryltransferase (EC 2.3.1.19)
   Butanoyl-CoA + phosphate ⇌ Butanoyl phosphate + CoA  (cytoplasm)
   Genes: ERR1022430.contigs.RAST.CDS.2946

3. Butyrate kinase, reversible, EC 2.7.2.7
   ATP + Butyrate ⇌ ADP + Butanoyl phosphate  (cytoplasm)
   Genes: ERR1022430.contigs.RAST.CDS.5799 or ERR1022430.contigs.RAST.CDS.2944

Genes: ERR1022430.contigs.RAST.CDS.2244, ERR1022430.contigs.RAST.CDS.2246, ERR1022430.contigs.RAST.CDS.5799, ERR1022430.contigs.RAST.CDS.2944, ERR1022430.contigs.RAST.CDS.2946

Subsystem: Butanoate metabolism